AGORA2 Escherichia coli PA10: Ubiquinone and other terpenoid-quinone biosynthesis
Organism: Escherichia coli PA10
27 reactions and 17 genes.

- 2-Octaprenyl-3-methyl-6-methoxy-1,4-benzoquinone + Nicotinamide adenine dinucleotide phosphate - reduced + O2 -> Water + Nicotinamide adenine dinucleotide phosphate + 2-Octaprenyl-3-methyl-5-hydroxy-6-methoxy-1,4-benzoquinone in the cytosol. oxidoreductase (EC 1.14.13.-), encoded by 1005494.3.816_16.peg.
- S-Adenosyl-L-methionine + 2-Octaprenyl-3-methyl-5-hydroxy-6-methoxy-1,4-benzoquinone <-> S-Adenosyl-L-homocysteine + Ubiquinone-8 in the cytosol. 3-demethylubiquinone-9 3-o-methyltransferase (EC 2.1.1.64), encoded by 1005494.3.3048_11.peg or 1005494.3.3048_11.peg.
- S-Adenosyl-L-homocysteine + Menaquinol 7 + Nicotinamide adenine dinucleotide phosphate -> 2-Demethylmenaquinone 7 + S-Adenosyl-L-methionine + Nicotinamide adenine dinucleotide phosphate - reduced in the cytosol. S-adenosylmethione,2-demthylmenaquinone methyltransferase (menaquinone 7), no gene assigned.
- 2-Demethylmenaquinone 7 + Carbon dioxide + Nicotinamide adenine dinucleotide - reduced + Diphosphate -> 1,4-Dihydroxy-2-naphthoate + all-trans-Heptaprenyl diphosphate + Nicotinamide adenine dinucleotide in the cytosol. 1,4-dihydroxy-2-naphthoate polyprenyltransferase (EC 2.5.1.74), no gene assigned.
- 1,4-Dihydroxy-2-naphthoate + all-trans-Octaprenyl diphosphate -> 2-Demethylmenaquinone 8 + Carbon dioxide + proton + Diphosphate in the cytosol. 1,4-dihydroxy-2-naphthoate octaprenyltransferase, encoded by 1005494.3.4928.peg.
- 2-Demethylmenaquinone 8 + S-Adenosyl-L-methionine <-> S-Adenosyl-L-homocysteine + proton + Menaquinone 8 in the cytosol. S-adenosylmethione:2-demthylmenaquinone methyltransferase (menaquinone 8), encoded by 1005494.3.4826.peg.
- 1,4-Dihydroxy-2-naphthoate + proton + all-trans-Octaprenyl diphosphate -> 2-Demethylmenaquinol 8 + Carbon dioxide + Diphosphate in the cytosol. 1,4-dihydroxy-2-naphthoate octaprenyltransferase (EC 2.5.1.74), no gene assigned.
- 2-Demethylmenaquinol 8 + S-Adenosyl-L-methionine -> S-Adenosyl-L-homocysteine + proton + Menaquinol 8 in the cytosol. S-adenosylmethione:2-demthylmenaquinole methyltransferase (menaquinone 8) (EC 2.1.1.163), no gene assigned.
- 2-Octaprenyl-3-methyl-5-hydroxy-6-methoxy-1,4-benzoquinol + S-Adenosyl-L-methionine -> S-Adenosyl-L-homocysteine + proton + Ubiquinol-8 in the cytosol. 3-Dimethylubiquinonol 3-methyltransferase (EC 2.1.1.64), no gene assigned.
- 2-Octaprenyl-6-hydroxyphenol + S-Adenosyl-L-methionine -> 2-Octaprenyl-6-methoxyphenol + S-Adenosyl-L-homocysteine + proton in the cytosol. 2-octaprenyl-6-hydroxyphenol methylase (EC 2.1.1.222, 2.1.1.64), encoded by 1005494.3.3048_11.peg or 1005494.3.3048_11.peg.
- 2-Octaprenyl-6-methoxyphenol + O2 -> 2-Octaprenyl-6-methoxy-1,4-benzoquinone + Water in the cytosol. 2-octaprenyl-6-methoxyphenol hydroxylase (EC 1.14.13.-), encoded by 1005494.3.3827.peg.
- 2-Octaprenyl-6-methoxyphenol + 2 ATP + 3 Water + Nicotinamide adenine dinucleotide -> 2-Octaprenyl-6-methoxy-1,4-benzoquinol + 2 ADP + 3 proton + Nicotinamide adenine dinucleotide - reduced + 2 hydrogenphosphate in the cytosol. 2-octaprenyl-6-methoxyphenol hydroxylase (anaerobic) (EC 1.14.13.-), no gene assigned.
- 2-Octaprenyl-6-methoxy-1,4-benzoquinol + S-Adenosyl-L-methionine -> 2-Octaprenyl-3-methyl-6-methoxy- 1,4-benzoquinol + S-Adenosyl-L-homocysteine + proton in the cytosol. 2-Octaprenyl-6-methoxy-benzoquinol methylase (EC 2.1.1.201), no gene assigned.
- 2-Octaprenyl-3-methyl-6-methoxy- 1,4-benzoquinol + 2 ATP + 3 Water + Nicotinamide adenine dinucleotide -> 2-Octaprenyl-3-methyl-5-hydroxy-6-methoxy-1,4-benzoquinol + 2 ADP + 3 proton + Nicotinamide adenine dinucleotide - reduced + 2 hydrogenphosphate in the cytosol. 2-Octaprenyl-3-methyl-6-methoxy-1,4-benzoquinol hydroxylase (anaerobic) (EC 1.14.13.-), no gene assigned.
- chorismate -> 4-hydroxybenzoate + Pyruvate in the cytosol. Chorismate pyruvate lyase (EC 4.1.3.40), encoded by 1005494.3.5038_1.peg.
- 4-hydroxybenzoate + all-trans-Octaprenyl diphosphate -> 3-Octaprenyl-4-hydroxybenzoate + Diphosphate in the cytosol. Hydroxybenzoate octaprenyltransferase (EC 2.5.1.39), encoded by 1005494.3.5039_4.peg.
- 3-Octaprenyl-4-hydroxybenzoate + proton -> 2-Octaprenylphenol + Carbon dioxide in the cytosol. Octaprenyl-hydroxybenzoate decarboxylase (EC 4.1.1.-), encoded by 1005494.3.4834_6.peg.
- 2-Octaprenylphenol + 2 ATP + 3 Water + Nicotinamide adenine dinucleotide -> 2-Octaprenyl-6-hydroxyphenol + 2 ADP + 3 proton + Nicotinamide adenine dinucleotide - reduced + 2 hydrogenphosphate in the cytosol. 2-Octaprenylphenol hydroxylase (anaerobic), no gene assigned.
- 2-Oxoglutarate + proton + Isochorismate <-> 2-Succinyl-6-hydroxy-2,4-cyclohexadiene-1-carboxylate + Carbon dioxide + Pyruvate in the cytosol. 2 succinyl 6 hydroxy 2 4 cyclohexadiene 1 carboxylate synthase (EC 4.2.99.20, 2.2.1.9), no gene assigned.
- 2-Succinyl-6-hydroxy-2,4-cyclohexadiene-1-carboxylate -> Water + o-Succinylbenzoate in the cytosol. O-succinylbenzoate-CoA synthase (EC 4.2.1.-), encoded by 1005494.3.3081.peg.
- ATP + Coenzyme A + o-Succinylbenzoate -> AMP + Diphosphate + O-Succinylbenzoyl-CoA in the cytosol. o-succinylbenzoate-CoA ligase (EC 6.2.1.26), encoded by 1005494.3.3080.peg.
- proton + O-Succinylbenzoyl-CoA -> 1,4-Dihydroxy-2-naphthoyl-CoA + Water in the cytosol. 1,4-dihydroxy-2-naphthoyl-CoA synthase, encoded by ECPA10_RS17365.
- 1,4-Dihydroxy-2-naphthoyl-CoA + Water -> Coenzyme A + 1,4-Dihydroxy-2-naphthoate + proton in the cytosol. 1,4-dihydroxy-2-naphthoyl-CoA hydrolase, encoded by 1005494.3.2229.peg.
- O-Succinylbenzoyl-CoA -> Coenzyme A + 1,4-Dihydroxy-2-naphthoate in the cytosol. naphthoate synthase (EC 4.1.3.36), encoded by 1005494.3.3082.peg.
- chorismate <-> Isochorismate in the cytosol. isochorismate synthase (EC 5.4.99.6), encoded by 1005494.3.743.peg or 1005494.3.3085.peg.
- 2-Oxoglutarate + proton + Isochorismate -> 2-Succinyl-5-enolpyruvyl-6-hydroxy-3-cyclohexene-1-carboxylate + Carbon dioxide in the cytosol. 2-succinyl-5-enolpyruvyl-6-hydroxy-3-cyclohexene-1-carboxylic-acid synthase (EC 2.2.1.9), encoded by 1005494.3.3084.peg.
- 2-Succinyl-5-enolpyruvyl-6-hydroxy-3-cyclohexene-1-carboxylate -> 2-Succinyl-6-hydroxy-2,4-cyclohexadiene-1-carboxylate + Pyruvate in the cytosol. 2-succinyl-6-hydroxy-2,4-cyclohexadiene-1-carboxylate synthase (EC 4.2.99.20), encoded by 1005494.3.3083.peg.